Transport of unknown mechanism in an organism or community that the file does not name
Subsystem of SRR9275370.asm1 (Gibbons-Lab/2021_microbiome_course_data), a genome-scale metabolic model of an organism or community that the file does not name. It holds 5 reactions.
The model file names no subsystems; reactions are grouped by the subsystem or pathway that their identifiers have in BiGG, VMH, KEGG or MetaCyc, so a group may be only a fragment of its pathway.

reaction | equation | compartment | EC | gene rule | PMID
Acetamide transport, extracellular | Acetamide [extracellular space] → Acetamide [cytosol] | several | - | - | -
Release of biotin across the basolatral membrane | Biotin [cytosol] ⇌ Biotin [extracellular space] | several | - | - | -
DHPt | 4,5-dihydroxy-2,3-pentanedione [cytosol] → 4,5-dihydroxy-2,3-pentanedione [extracellular space] | several | - | - | -
IBTOLt | Isobutanol [cytosol] → Isobutanol [extracellular space] | several | - | - | -
Thiamine transprot (passive - red blood cell) | Thiamin [extracellular space] ⇌ Thiamin [cytosol] | several | - | - | -